One subsystem of KBase model GCF_000815185.1, a genome-scale metabolic model of Xanthomonas sacchari: 9 reactions and 6 genes.
The model file names no subsystems; reactions are grouped by the subsystem or pathway that their identifiers have in BiGG, VMH, KEGG or MetaCyc, so a group may be only a fragment of its pathway.

1. D-ribulose 5-phosphate formate-lyase (L-3,4-dihydroxybutan-2-one 4-phosphate-forming), EC 4.1.99.12
   D-Ribulose5-phosphate → Formate + H+ + 3-4-dihydroxy-2-butanone4-phosphate  (cytosol)
   Genes: SB85_RS09185 and SB85_RS15985
   KEGG R07281

2. 5-amino-6-(D-ribitylamino)uracil butanedionetransferase, EC 2.5.1.78
   4--1-D-Ribitylamino-5-aminouracil + 3-4-dihydroxy-2-butanone4-phosphate ⇌ 2 H2O + Phosphate + H+ + 6-7-Dimethyl-8--1-D-ribityllumazine  (cytosol)
   Genes: SB85_RS09180
   KEGG R04457

3. 6,7-Dimethyl-8-(1-D-ribityl)lumazine:6,7-dimethyl-8-(1-D-ribityl)lumazine 2,3-butanediyltransferase, EC 2.5.1.9
   H+ + 2 6-7-Dimethyl-8--1-D-ribityllumazine → Riboflavin + 4--1-D-Ribitylamino-5-aminouracil  (cytosol)
   Genes: SB85_RS09190
   KEGG R00066

4. ATP:riboflavin 5'-phosphotransferase, EC 2.7.1.26
   ATP + Riboflavin ⇌ ADP + FMN + H+  (cytosol)
   Genes: SB85_RS06915
   KEGG R00549

5. ATP:FMN adenylyltransferase, EC 2.7.7.2
   ATP + FMN → PPi + FAD  (cytosol)
   Genes: SB85_RS06915
   KEGG R00161

6. GTP 7,8-8,9-dihydrolase (diphosphate-forming), EC 3.5.4.25
   3 H2O + GTP → PPi + Formate + 3 H+ + 2,5-Diamino-6-(5'-phosphoribosylamino)-4-pyrimidineone  (cytosol)
   Genes: SB85_RS09185 and SB85_RS15985
   KEGG R00425

7. 2,5-Diamino-6-hydroxy-4-(5-phosphoribosylamino)-pyrimidine 2-aminohydrolase, EC 3.5.4.26
   H2O + H+ + 2,5-Diamino-6-(5'-phosphoribosylamino)-4-pyrimidineone → NH3 + 5-Amino-6--5-phosphoribosylaminouracil  (cytosol)
   Genes: SB85_RS09195
   KEGG R03459

8. 5-amino-6-(5-phosphoribitylamino)uracil:NADP+ 1'-oxidoreductase, EC 1.1.1.193
   NADP + 5-Amino-6--5-phosphoribitylaminouracil ⇌ NADPH + H+ + 5-Amino-6--5-phosphoribosylaminouracil  (cytosol)
   Genes: SB85_RS09195
   KEGG R03458

9. pyrimidine phosphatase, EC 3.1.3.-, 3.1.3.104
   H2O + 5-Amino-6--5-phosphoribitylaminouracil → Phosphate + 4--1-D-Ribitylamino-5-aminouracil  (cytosol)
   KEGG R07280

Genes: SB85_RS09185, SB85_RS15985, SB85_RS06915, SB85_RS09180, SB85_RS09190, SB85_RS09195

Subsystem: Riboflavin metabolism